One subsystem of Achromobacter xylosoxidans G1414 (cristalzucsd/Achromobacter_xylosoxidans), a genome-scale metabolic model of Achromobacter xylosoxidans: 32 reactions and 25 genes.
The model file names no subsystems; reactions are grouped by the subsystem or pathway that their identifiers have in BiGG, VMH, KEGG or MetaCyc, so a group may be only a fragment of its pathway.

1. Murein D,D-endopeptidase (murein5px4p) (periplasm)
   H2O + Two disacharide linked murein units, pentapeptide crosslinked tetrapeptide (A2pm->D-ala) (middle of chain) => Two linked disacharide pentapeptide and tetrapeptide murein units (uncrosslinked, middle of chain)  (periplasm)
   Genes: fig|222.442.peg.1609 or fig|222.442.peg.3143 or fig|222.442.peg.6053 or fig|222.442.peg.4616

2. Murein D,D-endopeptidase (murein4px4px4p) (periplasm)
   H2O + Three disacharide linked murein units (tetrapeptide crosslinked tetrapeptide (A2pm->D-ala) & tetrapeptide corsslinked tetrapeptide (A2pm->D-ala)) (middle of chain) => Three disacharide linked murein units (tetrapeptide crosslinked tetrapeptide (A2pm->D-ala), one uncrosslinked tetrapaptide) (middle of chain)  (periplasm)
   Genes: fig|222.442.peg.1609 or fig|222.442.peg.3143 or fig|222.442.peg.6053 or fig|222.442.peg.4616

3. Murein lytic transglycosylase (murein4px4p4p) (periplasm)
   Three disacharide linked murein units (tetrapeptide crosslinked tetrapeptide (A2pm->D-ala), one uncrosslinked tetrapaptide) (middle of chain) => N-Acetyl-D-glucosamine(anhydrous)N-Acetylmuramyl-tetrapeptide + Two disacharide linked murein units, tetrapeptide corsslinked tetrapeptide (A2pm->D-ala) (middle of chain)  (periplasm)
   Genes: fig|222.442.peg.5349 or fig|222.442.peg.2224 or fig|222.442.peg.6208 or fig|222.442.peg.5177

4. GlcNAc-anhMurNAc tetrapeptide transport in via proton symport (periplasm)
   H+ [periplasm] + N-Acetyl-D-glucosamine(anhydrous)N-Acetylmuramyl-tetrapeptide [periplasm] => H+ [cytoplasm] + N-Acetyl-D-glucosamine(anhydrous)N-Acetylmuramyl-tetrapeptide [cytoplasm]
   Genes: fig|222.442.peg.5051

5. N-Acetyl-D-glucosamine(anhydrous)N-Acetylmuramyl-tetrapeptide L,D-carboxypeptidase
   N-Acetyl-D-glucosamine(anhydrous)N-Acetylmuramyl-tetrapeptide + H2O => N-Acetyl-D-glucosamine(anhydrous)N-Acetylmuramyl-tripeptide + D-Alanine  (cytoplasm)
   Genes: fig|222.442.peg.1519

6. N-Acetyl-D-glucosamine(anhydrous)N-Acetylmuramyl-tripeptide beta -1,4-N-acetylglucosaminidase
   N-Acetyl-D-glucosamine(anhydrous)N-Acetylmuramyl-tripeptide + H2O => 1,6-anhydrous-N-Acetylmuramyl-tripeptide + N-Acetyl-D-glucosamine  (cytoplasm)
   Genes: fig|222.442.peg.102

7. Anhydrous-N-Acetylmuramyl-tripeptide amidase
   1,6-anhydrous-N-Acetylmuramyl-tripeptide + H2O => 1,6-anhydrous-N-Acetylmuramate + L-alanine-D-glutamate-meso-2,6-diaminoheptanedioate  (cytoplasm)
   Genes: fig|222.442.peg.3860

8. L-alanyl-gamma-D-glutamyl-meso-diaminopimelate hydrolase
   H2O + L-alanine-D-glutamate-meso-2,6-diaminoheptanedioate => Meso-2,6-Diaminoheptanedioate + L-alanine-D-glutamate  (cytoplasm)
   Genes: fig|222.442.peg.2008

9. UDP-N-acetylmuramate:L-alanyl-gamma-D-glutamyl-meso-diaminopimelate ligase
   UDP-N-acetylmuramate + ATP + L-alanine-D-glutamate-meso-2,6-diaminoheptanedioate => H+ + ADP + Phosphate + UDP-N-acetylmuramoyl-L-alanyl-D-gamma-glutamyl-meso-2,6-diaminopimelate  (cytoplasm)
   Genes: fig|222.442.peg.5209

10. 1,6-anhydrous-N-Acetylmuramate kinase
   ATP + H2O + 1,6-anhydrous-N-Acetylmuramate => H+ + N-acetylmuramate 6-phosphate + ADP  (cytoplasm)
   Genes: fig|222.442.peg.5264

11. N-Acetyl-D-glucosamine(anhydrous)N-Acetylmuramyl-tripeptide amidase
   N-Acetyl-D-glucosamine(anhydrous)N-Acetylmuramyl-tripeptide + H2O => N-Acetyl-D-glucosamine(anhydrous)N-Acetylmuramic acid + L-alanine-D-glutamate-meso-2,6-diaminoheptanedioate  (cytoplasm)
   Genes: fig|222.442.peg.3860

12. N-Acetyl-D-glucosamine(anhydrous)N-Acetylmuramyl beta -1,4-N-acetylglucosaminidase
   N-Acetyl-D-glucosamine(anhydrous)N-Acetylmuramic acid + H2O => N-Acetyl-D-glucosamine + 1,6-anhydrous-N-Acetylmuramate  (cytoplasm)
   Genes: fig|222.442.peg.102

13. N-Acetyl-D-glucosamine(anhydrous)N-Acetylmuramyl-tetrapeptide beta -1,4-N-acetylglucosaminidase
   N-Acetyl-D-glucosamine(anhydrous)N-Acetylmuramyl-tetrapeptide + H2O => N-Acetyl-D-glucosamine + 1,6-anhydrous-N-Acetylmuramyl-tetrapeptide  (cytoplasm)
   Genes: fig|222.442.peg.102

14. Anhydrous-N-Acetylmuramyl-tetrapeptide L,D-carboxypeptidase
   1,6-anhydrous-N-Acetylmuramyl-tetrapeptide + H2O => 1,6-anhydrous-N-Acetylmuramyl-tripeptide + D-Alanine  (cytoplasm)
   Genes: fig|222.442.peg.1519

15. Anhydrous-N-Acetylmuramyl-tetrapeptide amidase
   1,6-anhydrous-N-Acetylmuramyl-tetrapeptide + H2O => L-alanine-D-glutamate-meso-2,6-diaminoheptanedioate-D-alanine + 1,6-anhydrous-N-Acetylmuramate  (cytoplasm)
   Genes: fig|222.442.peg.3860

16. Tetrapeptide L,D-carboxypeptidase
   L-alanine-D-glutamate-meso-2,6-diaminoheptanedioate-D-alanine + H2O => D-Alanine + L-alanine-D-glutamate-meso-2,6-diaminoheptanedioate  (cytoplasm)
   Genes: fig|222.442.peg.1519

17. UDP-N-acetylmuramate:L-alanyl-gamma-D-glutamyl-meso-diaminopimelate-D-alanine ligase
   UDP-N-acetylmuramate + ATP + L-alanine-D-glutamate-meso-2,6-diaminoheptanedioate-D-alanine => H+ + ADP + Phosphate + UDP-N-acetylmuramoyl-L-alanyl-D-gamma-glutamyl-meso-2,6-diaminopimelate-D-alanine  (cytoplasm)
   Genes: fig|222.442.peg.5209

18. UDP-N-acetylmuramoyl-L-alanyl-D-gamma-glutamyl-meso-2,6-diaminopimelate-D-alanine L,D-carboxypeptidase
   UDP-N-acetylmuramoyl-L-alanyl-D-gamma-glutamyl-meso-2,6-diaminopimelate-D-alanine + H2O => UDP-N-acetylmuramoyl-L-alanyl-D-gamma-glutamyl-meso-2,6-diaminopimelate + D-Alanine  (cytoplasm)
   Genes: fig|222.442.peg.1519

19. N-Acetyl-D-glucosamine(anhydrous)N-Acetylmuramyl-tetrapeptide amidase
   N-Acetyl-D-glucosamine(anhydrous)N-Acetylmuramyl-tetrapeptide + H2O => L-alanine-D-glutamate-meso-2,6-diaminoheptanedioate-D-alanine + N-Acetyl-D-glucosamine(anhydrous)N-Acetylmuramic acid  (cytoplasm)
   Genes: fig|222.442.peg.3860

20. N-Acetyl-D-glucosamine(anhydrous)N-Acetylmuramyl-tetrapeptide amidase (periplasm)
   H2O + N-Acetyl-D-glucosamine(anhydrous)N-Acetylmuramyl-tetrapeptide => L-alanine-D-glutamate-meso-2,6-diaminoheptanedioate-D-alanine + N-Acetyl-D-glucosamine(anhydrous)N-Acetylmuramic acid  (periplasm)
   Genes: fig|222.442.peg.5582 or fig|222.442.peg.6010 or fig|222.442.peg.4240

21. Tetrapeptide L,D-carboxypeptidase (periplasm)
   H2O + L-alanine-D-glutamate-meso-2,6-diaminoheptanedioate-D-alanine => L-alanine-D-glutamate-meso-2,6-diaminoheptanedioate + D-Alanine  (periplasm)
   Genes: fig|222.442.peg.6053

22. Tripeptide (LalaDgluMdap) transport via ABC system (periplasm)
   L-alanine-D-glutamate-meso-2,6-diaminoheptanedioate [periplasm] + ATP [cytoplasm] + H2O [cytoplasm] => H+ [cytoplasm] + ADP [cytoplasm] + Phosphate [cytoplasm] + L-alanine-D-glutamate-meso-2,6-diaminoheptanedioate [cytoplasm]
   Genes: (fig|222.442.peg.2390 and fig|222.442.peg.2392) or fig|222.442.peg.170 or (fig|222.442.peg.2393 and fig|222.442.peg.1821 and fig|222.442.peg.2773)

23. GlcNAc-anhMurNAc transport in via proton symport (periplasm)
   H+ [periplasm] + N-Acetyl-D-glucosamine(anhydrous)N-Acetylmuramic acid [periplasm] => H+ [cytoplasm] + N-Acetyl-D-glucosamine(anhydrous)N-Acetylmuramic acid [cytoplasm]
   Genes: fig|222.442.peg.5051

24. N-Acetyl-D-glucosamine(anhydrous)N-Acetylmuramyl-tetrapeptide L,D-carboxypeptidase (periplasmic)
   H2O + N-Acetyl-D-glucosamine(anhydrous)N-Acetylmuramyl-tetrapeptide => N-Acetyl-D-glucosamine(anhydrous)N-Acetylmuramyl-tripeptide + D-Alanine  (periplasm)
   Genes: fig|222.442.peg.6053

25. GlcNAc-anhMurNAc tripeptide transport in via proton symport (periplasm)
   H+ [periplasm] + N-Acetyl-D-glucosamine(anhydrous)N-Acetylmuramyl-tripeptide [periplasm] => H+ [cytoplasm] + N-Acetyl-D-glucosamine(anhydrous)N-Acetylmuramyl-tripeptide [cytoplasm]
   Genes: fig|222.442.peg.5051

26. N-Acetyl-D-glucosamine(anhydrous)N-Acetylmuramyl-tripeptide amidase (periplasm)
   H2O + N-Acetyl-D-glucosamine(anhydrous)N-Acetylmuramyl-tripeptide => L-alanine-D-glutamate-meso-2,6-diaminoheptanedioate + N-Acetyl-D-glucosamine(anhydrous)N-Acetylmuramic acid  (periplasm)
   Genes: fig|222.442.peg.5582 or fig|222.442.peg.6010 or fig|222.442.peg.4240

27. Murein D,D-endopeptidase (murein4px4p) (periplasm)
   H2O + Two disacharide linked murein units, tetrapeptide corsslinked tetrapeptide (A2pm->D-ala) (middle of chain) => Two linked disacharide tetrapeptide murein units (uncrosslinked, middle of chain)  (periplasm)
   Genes: fig|222.442.peg.6053 or fig|222.442.peg.1609 or fig|222.442.peg.3143 or fig|222.442.peg.5265

28. Murein lytic transglycosylase (murein4p4p) (periplasm)
   Two linked disacharide tetrapeptide murein units (uncrosslinked, middle of chain) => 2 N-Acetyl-D-glucosamine(anhydrous)N-Acetylmuramyl-tetrapeptide  (periplasm)
   Genes: fig|222.442.peg.5349 or fig|222.442.peg.2224 or fig|222.442.peg.6208 or fig|222.442.peg.5177

29. Murein D,D-endopeptidase (murein3px4p) (periplasm)
   Two disacharide linked murein units, tripeptide crosslinked tetrapeptide (A2pm->D-ala) (middle of chain) + H2O => Two linked disacharide tetrapeptide and tripeptide murein units (uncrosslinked, middle of chain)  (periplasm)
   Genes: fig|222.442.peg.6053 or fig|222.442.peg.1609 or fig|222.442.peg.3143 or fig|222.442.peg.5265

30. Murein lytic transglycosylase (murein4p3p) (periplasm)
   Two linked disacharide tetrapeptide and tripeptide murein units (uncrosslinked, middle of chain) => N-Acetyl-D-glucosamine(anhydrous)N-Acetylmuramyl-tetrapeptide + N-Acetyl-D-glucosamine(anhydrous)N-Acetylmuramyl-tripeptide  (periplasm)
   Genes: fig|222.442.peg.5349 or fig|222.442.peg.2224 or fig|222.442.peg.6208 or fig|222.442.peg.5177

31. Murein L,D-endopeptidase (murein3px3p) (periplasm)
   H2O + Two disacharide linked murein units, tripeptide crosslinked tripeptide (A2pm->A2pm) (middle of chain) => Two linked disacharide tripeptide murein units (uncrosslinked, middle of chain)  (periplasm)
   Genes: fig|222.442.peg.1609 or fig|222.442.peg.6053

32. Murein lytic transglycosylase (murein3p3p) (periplasm)
   Two linked disacharide tripeptide murein units (uncrosslinked, middle of chain) => 2 N-Acetyl-D-glucosamine(anhydrous)N-Acetylmuramyl-tripeptide  (periplasm)
   Genes: fig|222.442.peg.5349 or fig|222.442.peg.2224 or fig|222.442.peg.6208 or fig|222.442.peg.5177

Subsystem: Murein Recycling